Path2Models BMID000000140401: Glycerophospholipid metabolism
Organism: Geobacter sp. (strain M18)
20 reactions and 37 genes.
The model assigns no subsystems; reactions are grouped by the KEGG pathway of their KEGG reaction, so a group may be only a fragment of its pathway. Arrows are two-way because the pipeline did not curate directions.

1. CDP-diacylglycerol:L-serine 3-phosphatidyltransferase (MNXR58187_i), EC 2.7.8.8
   H(+) + CMP + 3-sn-phosphatidyl-L-serine ⇌ a CDP-diacylglycerol + L-serine  (intracellular)
   Genes: GM18_2609 or GM18_2733 or MetaCyc_GHZL_2656_MONOMER or MetaCyc_GHZL_2781_MONOMER
   KEGG R01800

2. CTP:phosphatidate cytidyltransferase (MNXR5890_i), EC 2.7.7.41
   H(+) + diphosphate(3-) + a CDP-diacylglycerol ⇌ H(+) + a 1,2-diacylglycerol-3-phosphate + CTP(3-)  (intracellular)
   Genes: GM18_2617 or MetaCyc_GHZL_2664_MONOMER
   KEGG R01799

3. acyl-CoA:1-acyl-sn-glycerol-3-phosphate 2-O-acyltransferase (MNXR7806_i), EC 2.3.1.51
   a 1,2-diacylglycerol-3-phosphate + CoA ⇌ 1-acyl-sn-glycerol 3-phosphate + acyl-CoA  (intracellular)
   Genes: GM18_2312 or GM18_4064 or GM18_4441 or MetaCyc_GHZL_4517_MONOMER
   KEGG R02241

4. acyl-CoA:sn-glycerol-3-phosphate 1-O-acyltransferase (MNXR6027_i), EC 2.3.1.15
   CoA + 1-acyl-sn-glycerol 3-phosphate ⇌ acyl-CoA + sn-glycerol 3-phosphate(2-)  (intracellular)
   Genes: GM18_1309 or GM18_3080 or GM18_3782 or MetaCyc_GHZL_3850_MONOMER
   KEGG R00851

5. sn-Glycero-3-phosphoethanolamine glycerophosphohydrolase (MNXR2803_i), EC 3.1.4.2, 3.1.4.46
   H2O + sn-glycero-3-phosphoethanolamine zwitterion ⇌ H(+) + ethanolamine + sn-glycerol 3-phosphate(2-)  (intracellular)
   Genes: GM18_3121
   KEGG R01470

6. ethanolamine ammonia-lyase (acetaldehyde-forming) (MNXR1921_i), EC 4.3.1.7
   NH4(+) + acetaldehyde ⇌ ethanolamine  (intracellular)
   Genes: GM18_1299 or GM18_1300 or MetaCyc_GHZL_1332_MONOMER or MetaCyc_GHZL_1333_MONOMER
   KEGG R00749

7. L-1-phosphatidylethanolamine:L-serine phosphatidyltransferase (MNXR57369_i), EC 2.7.8.29
   ethanolamine + 3-sn-phosphatidyl-L-serine ⇌ sn-glycero-3-phosphoethanolamine zwitterion + L-serine  (intracellular)
   Genes: GM18_1537 or GM18_2610
   KEGG R07376

8. Phsophatidyl-L-serine carboxy-lyase (MNXR56304_i), EC 4.1.1.65
   H(+) + 3-sn-phosphatidyl-L-serine ⇌ CO(2) + sn-glycero-3-phosphoethanolamine zwitterion  (intracellular)
   Genes: GM18_1537 or GM18_2610 or MetaCyc_GHZL_1571_MONOMER or MetaCyc_GHZL_2657_MONOMER
   KEGG R02055

9. 2-Acyl-sn-glycero-3-phosphoethanolamine O-acyltransferase (MNXR59726_i), EC 2.3.1.40
   2-acyl-sn-glycero-3-phosphoethanolamine + acyl-[acyl-carrier protein] ⇌ sn-glycero-3-phosphoethanolamine zwitterion + holo-[acyl-carrier protein]  (intracellular)
   Genes: GM18_0349
   KEGG R04864

10. sn-Glycerol-3-phosphate:NAD+ 2-oxidoreductase (MNXR2438_i), EC 1.1.1.261, 1.1.1.8, 1.1.1.94
   H(+) + NADH(2-) + glycerone phosphate ⇌ sn-glycerol 3-phosphate(2-) + NAD(+)  (intracellular)
   Genes: GM18_0007
   KEGG R00842

11. sn-Glycerol-3-phosphate:NADP+ 2-oxidoreductase (MNXR2439_i), EC 1.1.1.261, 1.1.1.94
   H(+) + NADPH + glycerone phosphate ⇌ NADP(+) + sn-glycerol 3-phosphate(2-)  (intracellular)
   Genes: GM18_0007 or MetaCyc_GHZL_7_MONOMER
   KEGG R00844

12. sn-Glycerol-3-phosphate:(acceptor) 2-oxidoreductase (MNXR55514_i), EC 1.1.5.3, 1.1.99.5
   H(+) + sn-glycerol 3-phosphate(2-) + FAD ⇌ H(+) + FADH2 + glycerone phosphate  (intracellular)
   Genes: GM18_3456
   KEGG R00848

13. Phosphatidylglycerophosphate phosphohydrolase (MNXR56093_i), EC 3.1.3.27
   H2O + 3-(3-sn-phosphatidyl)-sn-glycerol 1-phosphate ⇌ sn-glycerol 3-phosphate(2-) + phosphate  (intracellular)
   Genes: GM18_4085 or MetaCyc_GHZL_4161_MONOMER
   KEGG R02029

14. sn-Glycero-3-phosphocholine glycerophosphohydrolase (MNXR2802_i), EC 3.1.4.2, 3.1.4.46
   H2O + L-alpha-glycerophosphocholine ⇌ H(+) + sn-glycerol 3-phosphate(2-) + choline  (intracellular)
   Genes: GM18_3121
   KEGG R01030

15. CDP-diacylglycerol:sn-glycerol-3-phosphate 3-phosphatidyltransferase (MNXR1099_i), EC 2.7.8.5
   H(+) + CMP + 3-(3-sn-phosphatidyl)-sn-glycerol 1-phosphate ⇌ a CDP-diacylglycerol + sn-glycerol 3-phosphate(2-)  (intracellular)
   Genes: GM18_1691 or MetaCyc_GHZL_1727_MONOMER
   KEGG R01801

16. CDP-diacylglycerol:phosphatidylglycerol 3-phosphatidyltransferase (MNXR59314_i), EC 2.7.8.-, 2.7.8.5
   H(+) + CMP + a cardiolipin ⇌ a CDP-diacylglycerol + sn-glycerol 3-phosphate(2-)  (intracellular)
   Genes: GM18_0559 or GM18_2665 or GM18_2739
   KEGG R02030

17. R07390 (MNXR56282_i), EC 2.7.8.-
   alditol + a cardiolipin ⇌ 2 sn-glycerol 3-phosphate(2-)  (intracellular)
   Genes: GM18_0559 or GM18_2665 or GM18_2739
   KEGG R07390

18. ATP:1,2-diacylglycerol 3-phosphotransferase (MNXR1417_i), EC 2.7.1.107
   H(+) + a 1,2-diacylglycerol-3-phosphate + ADP ⇌ ATP + 1,2-diacyl-sn-glycerol  (intracellular)
   Genes: GM18_3496 or MetaCyc_GHZL_3557_MONOMER or MetaCyc_GHZL_3709_MONOMER
   KEGG R02240

19. 1,2-diacyl-sn-glycerol 3-phosphate phosphohydrolase (MNXR4097_i), EC 3.1.3.4, 3.1.3.81
   1,2-diacyl-sn-glycerol + phosphate ⇌ a 1,2-diacylglycerol-3-phosphate + H2O  (intracellular)
   Genes: GM18_3496
   KEGG R02239

20. CTP:1,2-diacyl-sn-glycerol 3-phosphotransferase (MNXR61271_i), EC 2.7.1.174
   H(+) + a 1,2-diacylglycerol-3-phosphate + CDP ⇌ 1,2-diacyl-sn-glycerol + CTP(3-)  (intracellular)
   Genes: GM18_3496
   KEGG R09944